Tryptophan metabolism in Streptococcus pyogenes M1 476
Subsystem of Path2Models BMID000000142726, a genome-scale metabolic model of Streptococcus pyogenes M1 476. It holds 2 reactions and 4 genes.
The model assigns no subsystems; reactions are grouped by the KEGG pathway of their KEGG reaction, so a group may be only a fragment of its pathway. Arrows are two-way because the pipeline did not curate directions.

1. Acetyl-CoA:acetyl-CoA C-acetyltransferase (MNXR341_i), EC 2.3.1.16, 2.3.1.9
   CoA + acetoacetyl-CoA(4-) <-> 2 acetyl-CoA(4-)  (intracellular)
   Genes: M1GAS476_0157 or M1GAS476_0489 or M1GAS476_1422

2. Indole-3-acetamide amidohydrolase (MNXR55042_i), EC 3.5.1.4
   H2O + indole-3-acetamide <-> NH4(+) + indole-3-acetate  (intracellular)
   Genes: M1GAS476_0767

Genes: M1GAS476_0157, M1GAS476_0489, M1GAS476_1422, M1GAS476_0767